Results_151006_Anaerobic_0.25_iMM904_NADcorrected_1127_FTHFLm_Rintala_Anaerobic_g_m_n_c (tlawrence3/Tasmanian-Devil): Heme Biosynthesis
Organism: Saccharomyces cerevisiae S288C
4 reactions and 2 genes.
The model file names no subsystems; reactions are grouped by the subsystem or pathway that their identifiers have in BiGG, VMH, KEGG or MetaCyc, so a group may be only a fragment of its pathway.

reaction | equation | compartment | EC | gene rule | PMID
5 Aminolevulinate mitochondrial transport | 5 Amino 4 oxopentanoate [cytosol] <-> 5 Amino 4 oxopentanoate [mitochondrion] | several | - | - | -
Protoporphyrinogen IX mitochondrial transport | Protoporphyrinogen_IX [cytosol] <-> Protoporphyrinogen_IX [mitochondrion] | several | - | - | -
Protoporphyrinogen oxidase  mitochondrial | 2 Protoporphyrinogen_IX -> 2 Protoporphyrin | mitochondrion | 1.3.3.4 | HEM14 | -
Ferrochelatase  mitochondrial | Protoporphyrin -> Protoheme | mitochondrion | 4.99.1.1 | HEM15 | -

Genes: HEM15, HEM14